One subsystem of Path2Models BMID000000140646, a genome-scale metabolic model of Erwinia amylovora (strain ATCC 49946 / CCPPB 0273 / Ea273 / 27-3): 40 reactions and 68 genes.
The model assigns no subsystems; reactions are grouped by the KEGG pathway of their KEGG reaction, so a group may be only a fragment of its pathway. Arrows are two-way because the pipeline did not curate directions.

1. Acetyl-CoA:acetyl-CoA C-acetyltransferase, EC 2.3.1.16, 2.3.1.9
   CoA + acetoacetyl-CoA(4-) <=> 2 acetyl-CoA(4-)  (intracellular)
   Genes: EAM_0757
   KEGG R00238

2. acetyl-CoA:enzyme N6-(dihydrolipoyl)lysine S-acetyltransferase, EC 2.3.1.12
   dihydrolipoylprotein + acetyl-CoA(4-) <=> CoA + [Dihydrolipoyllysine-residue acetyltransferase] S-acetyldihydrolipoyllysine  (intracellular)
   Genes: EAM_0748 or EAM_0747 or EAM_0749
   KEGG R02569

3. R03270, EC 1.2.4.1
   H(+) + [Dihydrolipoyllysine-residue acetyltransferase] S-acetyldihydrolipoyllysine + Thiamine diphosphate <=> 2-Hydroxyethyl-ThPP + Enzyme N6-(lipoyl)lysine  (intracellular)
   Genes: EAM_0747 or EAM_0748 or EAM_0749
   KEGG R03270

4. pyruvate:thiamin diphosphate acetaldehydetransferase (decarboxylating), EC 1.2.4.1, 2.2.1.6, 4.1.1.1
   H(+) + H(+) + pyruvate + Thiamine diphosphate <=> CO(2) + 2-Hydroxyethyl-ThPP  (intracellular)
   Genes: EAM_0747 or EAM_0013 or EAM_0151 or EAM_0152 or EAM_0685 or EAM_0686 or EAM_0748 or EAM_0749 or MetaCyc_GJAV_784_MONOMER or MetaCyc_GJAV_1372_MONOMER
   KEGG R00014

5. ATP:oxaloacetate carboxy-lyase (transphosphorylating;phosphoenolpyruvate-forming), EC 4.1.1.49
   CO(2) + ADP + phosphoenolpyruvate <=> ATP + oxaloacetate  (intracellular)
   Genes: EAM_3251 or EAM_0136 or MetaCyc_GJAV_141_MONOMER or MetaCyc_GJAV_3350_MONOMER
   KEGG R00341

6. (S)-malate:NAD+ oxidoreductase, EC 1.1.1.299, 1.1.1.37, 1.1.1.38
   H(+) + NADH(2-) + oxaloacetate <=> NAD(+) + (S)-malate  (intracellular)
   Genes: EAM_3121
   KEGG R00342

7. (S)-malate hydro-lyase (fumarate-forming), EC 4.2.1.2
   H2O + fumarate(2-) <=> (S)-malate  (intracellular)
   Genes: EAM_1537 or EAM_1705 or MetaCyc_GJAV_1768_MONOMER
   KEGG R01082

8. (S)-malate:NAD+ oxidoreductase (decarboxylating), EC 1.1.1.38, 1.1.1.39, 1.1.1.40, 4.1.1.3
   NAD(+) + (S)-malate <=> NADH(2-) + CO(2) + pyruvate  (intracellular)
   Genes: EAM_2203 or MetaCyc_GJAV_2558_MONOMER or MetaCyc_GJAV_3214_MONOMER
   KEGG R00214

9. phosphate:oxaloacetate carboxy-lyase (adding phosphate;phosphoenolpyruvate-forming), EC 4.1.1.31
   H(+) + oxaloacetate + phosphate <=> CO(2) + H2O + phosphoenolpyruvate  (intracellular)
   Genes: EAM_0136 or EAM_3251
   KEGG R00345

10. pyruvate:ubiquinone oxidoreductase, EC 1.2.5.1
   H2O + pyruvate + Ubiquinone <=> CO(2) + acetate + Ubiquinol  (intracellular)
   Genes: EAM_1316
   KEGG R03145

11. Acetaldehyde:NAD+ oxidoreductase, EC 1.17.1.4, 1.2.1.18, 1.2.1.19, 1.2.1.21, 1.2.1.22, 1.2.1.24, 1.2.1.28, 1.2.1.3, 1.2.1.31, 1.2.1.32, 1.2.1.36, 1.2.1.39, 1.2.1.41, 1.2.1.46, 1.2.1.47, 1.2.1.48, 1.2.1.5, 1.2.1.69, 1.2.1.8, 1.5.1.12
   H2O + acetaldehyde + NAD(+) <=> 2 H(+) + NADH(2-) + acetate  (intracellular)
   Genes: EAM_2048 or MetaCyc_GJAV_3682_MONOMER or MetaCyc_GJAV_1450_MONOMER or MetaCyc_GJAV_2112_MONOMER or MetaCyc_GJAV_2559_MONOMER or MetaCyc_GJAV_3408_MONOMER or MetaCyc_GJAV_3415_MONOMER
   KEGG R00710

12. ATP:acetate phosphotransferase, EC 2.7.2.1, 2.7.2.15
   acetyl phosphate(2-) + ADP <=> acetate + ATP  (intracellular)
   Genes: EAM_2301 or MetaCyc_GJAV_2371_MONOMER
   KEGG R00315

13. ATP:acetate adenylyltransferase, EC 6.2.1.1
   H(+) + acetate + ATP <=> diphosphate(3-) + acetyl AMP  (intracellular)
   Genes: EAM_0327
   KEGG R00316

14. acetyl adenylate:CoA acetyltransferase, EC 6.2.1.1
   H(+) + AMP + acetyl-CoA(4-) <=> CoA + acetyl AMP  (intracellular)
   Genes: EAM_0327
   KEGG R00236

15. diphosphate:acetate phosphotransferase, EC 2.7.2.12
   acetyl phosphate(2-) + phosphate <=> diphosphate(3-) + acetate  (intracellular)
   Genes: EAM_2301
   KEGG R00320

16. Acetaldehyde:NADP+ oxidoreductase, EC 1.2.1.3, 1.2.1.4, 1.2.1.5
   H2O + NADP(+) + acetaldehyde <=> 2 H(+) + acetate + NADPH  (intracellular)
   Genes: EAM_2048
   KEGG R00711

17. Acetyl phosphate phosphohydrolase, EC 3.6.1.7
   H2O + acetyl phosphate(2-) <=> H(+) + acetate + phosphate  (intracellular)
   Genes: EAM_1388
   KEGG R00317

18. Acetate:CoA ligase (ADP-forming), EC 6.2.1.13
   CoA + acetate + ATP <=> acetyl-CoA(4-) + ADP + phosphate  (intracellular)
   Genes: EAM_0327
   KEGG R00229

19. acetyl-CoA:3-methyl-2-oxobutanoate C-acetyltransferase (thioester-hydrolysing, carboxymethyl-forming), EC 2.3.3.13, 4.1.3.12
   H2O + acetyl-CoA(4-) + 3-methyl-2-oxobutanoate <=> H(+) + CoA + (2S)-2-isopropylmalate(2-)  (intracellular)
   Genes: EAM_0683 or MetaCyc_GJAV_720_MONOMER
   KEGG R01213

20. acetaldehyde:NAD+ oxidoreductase (CoA-acetylating), EC 1.2.1.10
   H(+) + NADH(2-) + acetyl-CoA(4-) <=> CoA + acetaldehyde + NAD(+)  (intracellular)
   Genes: EAM_1900 or MetaCyc_GJAV_3682_MONOMER or MetaCyc_GJAV_1450_MONOMER or MetaCyc_GJAV_2112_MONOMER or MetaCyc_GJAV_2559_MONOMER or MetaCyc_GJAV_3408_MONOMER or MetaCyc_GJAV_3415_MONOMER
   KEGG R00228

21. enzyme N6-(dihydrolipoyl)lysine:NAD+ oxidoreductase, EC 1.8.1.4
   H(+) + NADH(2-) + Enzyme N6-(lipoyl)lysine <=> dihydrolipoylprotein + NAD(+)  (intracellular)
   Genes: EAM_0749 or EAM_1172 or EAM_1173 or EAM_0747 or EAM_0748
   KEGG R07618

22. (R)-Lactate:NAD+ oxidoreductase, EC 1.1.1.28
   H(+) + NADH(2-) + pyruvate <=> (R)-lactate + NAD(+)  (intracellular)
   Genes: EAM_1235 or EAM_1816 or MetaCyc_GJAV_1291_MONOMER or MetaCyc_GJAV_1879_MONOMER
   KEGG R00704

23. (R)-S-Lactoylglutathione hydrolase, EC 3.1.2.6
   H(+) + (R)-lactate + glutathione <=> (R)-S-lactoylglutathionate(1-) + H2O  (intracellular)
   Genes: EAM_0854 or MetaCyc_GJAV_897_MONOMER
   KEGG R01736

24. (R)-S-Lactoylglutathione methylglyoxal-lyase (isomerizing), EC 4.4.1.5
   methylglyoxal + glutathione <=> (R)-S-lactoylglutathionate(1-)  (intracellular)
   Genes: EAM_1667 or MetaCyc_GJAV_1730_MONOMER
   KEGG R02530

25. (S)-lactaldehyde:NAD+ oxidoreductase, EC 1.2.1.-, 1.2.1.21, 1.2.1.22
   H2O + (S)-lactaldehyde + NAD(+) <=> 2 H(+) + NADH(2-) + (S)-lactate  (intracellular)
   Genes: MetaCyc_GJAV_1749_MONOMER
   KEGG R01446

26. (S)-Lactate:NAD+ oxidoreductase, EC 1.1.1.27
   H(+) + NADH(2-) + pyruvate <=> (S)-lactate + NAD(+)  (intracellular)
   Genes: MetaCyc_GJAV_2558_MONOMER
   KEGG R00703

27. acetyl-CoA:phosphate acetyltransferase, EC 2.3.1.8
   CoA + acetyl phosphate(2-) <=> acetyl-CoA(4-) + phosphate  (intracellular)
   Genes: EAM_2302 or MetaCyc_GJAV_2372_MONOMER
   KEGG R00230

28. Acetyl-CoA:carbon-dioxide ligase (ADP-forming), EC 6.4.1.2
   H(+) + malonyl-CoA(5-) + ADP + phosphate <=> acetyl-CoA(4-) + ATP + bicarbonate  (intracellular)
   Genes: EAM_0835 or EAM_2323 or EAM_3141 or EAM_3142
   KEGG R00742

29. Acetyl-CoA:formate C-acetyltransferase, EC 1.97.1.4, 2.3.1.54
   CoA + pyruvate <=> acetyl-CoA(4-) + formate  (intracellular)
   Genes: EAM_0747 or EAM_0748 or EAM_0749
   KEGG R00212

30. pyruvate:ferredoxin 2-oxidoreductase (CoA-acetylating), EC 1.2.7.-, 1.2.7.1
   H(+) + CO(2) + reduced ferredoxin + acetyl-CoA(4-) <=> CoA + oxidized ferredoxin + pyruvate  (intracellular)
   Genes: EAM_0747 or EAM_0748 or EAM_0749
   KEGG R01196

31. ATP:pyruvate 2-O-phosphotransferase, EC 2.7.1.40
   pyruvate + ATP <=> H(+) + ADP + phosphoenolpyruvate  (intracellular)
   Genes: EAM_1657 or EAM_1996 or EAM_2479 or EAM_1646 or MetaCyc_GJAV_1718_MONOMER or MetaCyc_GJAV_2060_MONOMER
   KEGG R00200

32. ATP:pyruvate,water phosphotransferase, EC 2.7.9.2
   H2O + pyruvate + ATP <=> 2 H(+) + AMP + phosphoenolpyruvate + phosphate  (intracellular)
   Genes: EAM_1646 or EAM_1657 or EAM_1996 or MetaCyc_GJAV_1707_MONOMER
   KEGG R00199

33. NTP:pyruvate O2-phosphotransferase, EC 2.7.1.40
   pyruvate + ribonucleoside triphosphate <=> ribonucleoside diphosphate + phosphoenolpyruvate  (intracellular)
   Genes: EAM_1657 or EAM_1996 or EAM_1646
   KEGG R02320

34. GTP:oxaloacetate carboxy-lyase (adding GTP;phosphoenolpyruvate-forming), EC 4.1.1.32
   H(+) + oxaloacetate + GTP <=> CO(2) + GDP(2-) + phosphoenolpyruvate  (intracellular)
   Genes: EAM_0136 or EAM_3251 or MetaCyc_GJAV_141_MONOMER or MetaCyc_GJAV_3350_MONOMER
   KEGG R00431

35. ITP:oxaloacetate carboxy-lyase (adding ITP; phosphoenolpyruvate-forming), EC 4.1.1.32, 4.1.1.49
   H(+) + CO(2) + phosphoenolpyruvate + IDP <=> ITP(3-) + oxaloacetate  (intracellular)
   Genes: EAM_0136 or EAM_3251
   KEGG R00726

36. (S)-Malate:(acceptor) oxidoreductase, EC 1.1.5.4, 1.1.99.16
   H(+) + FAD + (S)-malate <=> H(+) + FADH2 + oxaloacetate  (intracellular)
   Genes: EAM_0109 or EAM_1744
   KEGG R01257

37. (S)-malate:NADP+ oxidoreductase, EC 1.1.1.299, 1.1.1.82
   H(+) + oxaloacetate + NADPH <=> NADP(+) + (S)-malate  (intracellular)
   Genes: EAM_3121 or MetaCyc_GJAV_2558_MONOMER or MetaCyc_GJAV_3214_MONOMER
   KEGG R00343

38. (S)-Malate:NADP+ oxidoreductase(oxaloacetate-decarboxylating), EC 1.1.1.38, 1.1.1.39, 1.1.1.40, 4.1.1.3
   CO(2) + pyruvate + NADPH <=> NADP(+) + (S)-malate  (intracellular)
   Genes: MetaCyc_GJAV_2558_MONOMER or MetaCyc_GJAV_3214_MONOMER
   KEGG R00216

39. diphosphate:oxaloacetate carboxy-lyase (transphosphorylating;phosphoenolpyruvate-forming), EC 4.1.1.38
   CO(2) + phosphoenolpyruvate + phosphate <=> diphosphate(3-) + oxaloacetate  (intracellular)
   Genes: MetaCyc_GJAV_141_MONOMER or MetaCyc_GJAV_3350_MONOMER
   KEGG R00346

40. Succinate:ubiquinone oxidoreductase, EC 1.3.5.1
   succinate(2-) + Ubiquinone <=> Ubiquinol + fumarate(2-)  (intracellular)
   Genes: EAM_1168 or EAM_1169 or EAM_1170 or EAM_1171 or EAM_1539
   KEGG R02164

Subsystem: Pyruvate metabolism